Nitrogen metabolism - Rhodoferax sp. AJA081-3
KEGG pathway rhoa00910
Organism: Rhodoferax sp. AJA081-3 (Prokaryotes > Bacteria > Betaproteobacteria > Rhodoferax)
Derived from the reference map by orthology, which does not show that the pathway is active here.
Class: Metabolism > Energy metabolism

[Assimilatory nitrate reduction, nitrate => ammonia (module M00531, complete in this genome)]
1) Nitrate <=> Nitrite. Nitrite + Acceptor + H2O <=> Nitrate + Reduced acceptor (R00798, EC 1.7.99.-). Catalysed by nitrate reductase / nitrite oxidoreductase, alpha subunit: HZ993_09560; nitrate reductase / nitrite oxidoreductase, beta subunit: narH (HZ993_09565); assimilatory nitrate reductase catalytic subunit: HZ993_24060; nitrate reductase gamma subunit: narI (HZ993_09575).
2) Nitrite => Ammonia. Ammonia + 3 NAD+ + 2 H2O <=> Nitrite + 3 NADH + 3 H+ (R00787, EC 1.7.1.4). Catalysed by nitrite reductase [NAD(P)H] small subunit: nirD (HZ993_24065); nitrite reductase [NAD(P)H] large subunit: HZ993_24075. Alternatively: Ammonia + 3 NADP+ + 2 H2O <=> Nitrite + 3 NADPH + 3 H+ (R00789, EC 1.7.1.4). Catalysed by nitrite reductase [NAD(P)H] small subunit: nirD; nitrite reductase [NAD(P)H] large subunit: HZ993_24075.

[Further reactions]
- Nitrate => Nitrite. Nitrate + Hydroquinone <=> Nitrite + Quinone + H2O (R09497, EC 1.7.5.1). Catalysed by nitrate reductase / nitrite oxidoreductase, alpha subunit: HZ993_09560; nitrate reductase / nitrite oxidoreductase, beta subunit: narH; nitrate reductase gamma subunit: narI.
- Ammonia => L-Glutamine. ATP + L-Glutamate + Ammonia <=> ADP + Orthophosphate + L-Glutamine (R00253, EC 6.3.1.2). Catalysed by glutamine synthetase: glnA (HZ993_00545).
- L-Glutamate <=> Ammonia. L-Glutamate + NAD+ + H2O <=> 2-Oxoglutarate + Ammonia + NADH + H+ (R00243, EC 1.4.1.2). Catalysed by glutamate dehydrogenase: HZ993_04155.
- L-Glutamate <=> Ammonia. L-Glutamate + NADP+ + H2O <=> 2-Oxoglutarate + Ammonia + NADPH + H+ (R00248, EC 1.4.1.13). Catalysed by glutamate synthase (NADPH) large chain: HZ993_20825; glutamate synthase (NADPH) small chain: HZ993_20830.
- L-Glutamine => L-Glutamate. 2 L-Glutamate + NADP+ <=> L-Glutamine + 2-Oxoglutarate + NADPH + H+ (R00114, EC 1.4.1.13). Catalysed by glutamate synthase (NADPH) large chain: HZ993_20825; glutamate synthase (NADPH) small chain: HZ993_20830.
- CO2 => HCO3-. HCO3- + H+ <=> CO2 + H2O (R10092, EC 4.2.1.1). Catalysed by carbonic anhydrase: HZ993_00650, HZ993_09585, can (HZ993_10590).
- 2-Nitropropane => Nitrite. Ethylnitronate + Oxygen + Reduced FMN <=> Acetaldehyde + Nitrite + FMN + H2O (R00025, EC 1.13.12.16). Catalysed by nitronate monooxygenase: HZ993_05510, HZ993_06600, HZ993_08190.

[Other genes on the map]
- HZ993_09550: NarK/NasA family nitrate transporter [K02575]
- HZ993_09555: NarK/NasA family nitrate transporter [K02575]
- HZ993_24125: NarK/NasA family nitrate transporter [K02575]
- HZ993_24145: ABC transporter substrate-binding protein [K15576]
- ntrB (HZ993_24140): nitrate ABC transporter permease [K15577]
- HZ993_24135: ABC transporter ATP-binding protein [K15578; EC 7.3.2.4]

[Modules complete in this genome]
- Assimilatory nitrate reduction, nitrate => ammonia (M00531)
